A KEGG organism pathway
Organism: Bordetella genomosp. 8 (Prokaryotes > Bacteria > Betaproteobacteria > Bordetella) (part 1 of 8)
Genes are placed on KEGG's reference pathway by orthology. The organism may not use every step.

Reaction sequence 1
1) Acetyl-[acyl-carrier protein] + Malonyl-[acyl-carrier protein] <=> Acetoacetyl-[acp]. Acetyl-[acyl-carrier protein] + Malonyl-[acyl-carrier protein] <=> Acetoacetyl-[acp] + CO2 + Acyl-carrier protein (R04355, EC 2.3.1.179, 2.3.1.41). Catalysed by 3-oxoacyl-[acyl-carrier-protein] synthase I: CAL12_10140; 3-oxoacyl-[acyl-carrier-protein] synthase II: CAL12_08375, CAL12_10125.
2) Acetoacetyl-[acp] <=> (3R)-3-Hydroxybutanoyl-[acyl-carrier protein]. (3R)-3-Hydroxybutanoyl-[acyl-carrier protein] + NADP+ <=> Acetoacetyl-[acp] + NADPH + H+ (R04533, EC 1.1.1.100). Catalysed by 3-oxoacyl-[acyl-carrier protein] reductase: CAL12_04490, CAL12_04515, CAL12_04640, CAL12_06710, CAL12_08290, fabG (CAL12_08365), CAL12_10130, CAL12_16215, CAL12_16790, CAL12_18005, CAL12_18095, CAL12_23875.
3) (3R)-3-Hydroxybutanoyl-[acyl-carrier protein] <=> But-2-enoyl-[acyl-carrier protein]. (3R)-3-Hydroxybutanoyl-[acyl-carrier protein] <=> But-2-enoyl-[acyl-carrier protein] + H2O (R04428, EC 4.2.1.59). Catalysed by 3-hydroxyacyl-[acyl-carrier-protein] dehydratase: CAL12_12170.
4) But-2-enoyl-[acyl-carrier protein] <=> Butyryl-[acp]. Butyryl-[acp] + NAD+ <=> But-2-enoyl-[acyl-carrier protein] + NADH + H+ (R04429, EC 1.3.1.9). Catalysed by enoyl-[acyl-carrier protein] reductase I: CAL12_24255; enoyl-[acyl-carrier protein] reductase II: CAL12_14060. Alternatively: Butyryl-[acp] + NADP+ <=> But-2-enoyl-[acyl-carrier protein] + NADPH + H+ (R04430, EC 1.3.1.10). Catalysed by enoyl-[acyl-carrier protein] reductase I: CAL12_24255.
5) Butyryl-[acp] + Malonyl-[acyl-carrier protein] <=> 3-Oxohexanoyl-[acp]. Butyryl-[acp] + Malonyl-[acyl-carrier protein] <=> 3-Oxohexanoyl-[acp] + CO2 + Acyl-carrier protein (R04952, EC 2.3.1.179, 2.3.1.41). Catalysed by 3-oxoacyl-[acyl-carrier-protein] synthase I: CAL12_10140; 3-oxoacyl-[acyl-carrier-protein] synthase II: CAL12_08375, CAL12_10125.
6) 3-Oxohexanoyl-[acp] <=> (3R)-3-Hydroxyhexanoyl-[acyl-carrier protein]. (3R)-3-Hydroxyhexanoyl-[acyl-carrier protein] + NADP+ <=> 3-Oxohexanoyl-[acp] + NADPH + H+ (R04953, EC 1.1.1.100). Catalysed by 3-oxoacyl-[acyl-carrier protein] reductase: CAL12_04490, CAL12_04515, CAL12_04640, CAL12_06710, CAL12_08290, fabG, CAL12_10130, CAL12_16215, CAL12_16790, CAL12_18005, CAL12_18095, CAL12_23875.
7) (3R)-3-Hydroxyhexanoyl-[acyl-carrier protein] <=> trans-Hex-2-enoyl-[acp]. (3R)-3-Hydroxyhexanoyl-[acyl-carrier protein] <=> trans-Hex-2-enoyl-[acp] + H2O (R04954, EC 4.2.1.59). Catalysed by 3-hydroxyacyl-[acyl-carrier-protein] dehydratase: CAL12_12170.
8) trans-Hex-2-enoyl-[acp] <=> Hexanoyl-[acp]. Hexanoyl-[acp] + NAD+ <=> trans-Hex-2-enoyl-[acp] + NADH + H+ (R04955, EC 1.3.1.9). Catalysed by enoyl-[acyl-carrier protein] reductase I: CAL12_24255; enoyl-[acyl-carrier protein] reductase II: CAL12_14060. Alternatively: Hexanoyl-[acp] + NADP+ <=> trans-Hex-2-enoyl-[acp] + NADPH + H+ (R04956, EC 1.3.1.10). Catalysed by enoyl-[acyl-carrier protein] reductase I: CAL12_24255.
9) Hexanoyl-[acp] + Malonyl-[acyl-carrier protein] <=> 3-Oxooctanoyl-[acp]. Hexanoyl-[acp] + Malonyl-[acyl-carrier protein] <=> 3-Oxooctanoyl-[acp] + CO2 + Acyl-carrier protein (R04957, EC 2.3.1.179, 2.3.1.41). Catalysed by 3-oxoacyl-[acyl-carrier-protein] synthase I: CAL12_10140; 3-oxoacyl-[acyl-carrier-protein] synthase II: CAL12_08375, CAL12_10125.
10) 3-Oxooctanoyl-[acp] <=> (3R)-3-Hydroxyoctanoyl-[acyl-carrier protein]. (3R)-3-Hydroxyoctanoyl-[acyl-carrier protein] + NADP+ <=> 3-Oxooctanoyl-[acp] + NADPH + H+ (R04536, EC 1.1.1.100). Catalysed by 3-oxoacyl-[acyl-carrier protein] reductase: CAL12_04490, CAL12_04515, CAL12_04640, CAL12_06710, CAL12_08290, fabG, CAL12_10130, CAL12_16215, CAL12_16790, CAL12_18005, CAL12_18095, CAL12_23875.
11) (3R)-3-Hydroxyoctanoyl-[acyl-carrier protein] <=> trans-Oct-2-enoyl-[acp]. (3R)-3-Hydroxyoctanoyl-[acyl-carrier protein] <=> trans-Oct-2-enoyl-[acp] + H2O (R04537, EC 4.2.1.59). Catalysed by 3-hydroxyacyl-[acyl-carrier-protein] dehydratase: CAL12_12170.
12) trans-Oct-2-enoyl-[acp] <=> Octanoyl-[acp]. Octanoyl-[acp] + NAD+ <=> trans-Oct-2-enoyl-[acp] + NADH + H+ (R04958, EC 1.3.1.9). Catalysed by enoyl-[acyl-carrier protein] reductase I: CAL12_24255; enoyl-[acyl-carrier protein] reductase II: CAL12_14060. Alternatively: Octanoyl-[acp] + NADP+ <=> trans-Oct-2-enoyl-[acp] + NADPH + H+ (R04959, EC 1.3.1.10). Catalysed by enoyl-[acyl-carrier protein] reductase I: CAL12_24255.
13) Octanoyl-[acp] + Malonyl-[acyl-carrier protein] <=> 3-Oxodecanoyl-[acp]. Octanoyl-[acp] + Malonyl-[acyl-carrier protein] <=> 3-Oxodecanoyl-[acp] + CO2 + Acyl-carrier protein (R04960, EC 2.3.1.179, 2.3.1.41). Catalysed by 3-oxoacyl-[acyl-carrier-protein] synthase I: CAL12_10140; 3-oxoacyl-[acyl-carrier-protein] synthase II: CAL12_08375, CAL12_10125.
14) 3-Oxodecanoyl-[acp] <=> (3R)-3-Hydroxydecanoyl-[acyl-carrier protein]. (3R)-3-Hydroxydecanoyl-[acyl-carrier protein] + NADP+ <=> 3-Oxodecanoyl-[acp] + NADPH (R04534, EC 1.1.1.100). Catalysed by 3-oxoacyl-[acyl-carrier protein] reductase: CAL12_04490, CAL12_04515, CAL12_04640, CAL12_06710, CAL12_08290, fabG, CAL12_10130, CAL12_16215, CAL12_16790, CAL12_18005, CAL12_18095, CAL12_23875.
15) (3R)-3-Hydroxydecanoyl-[acyl-carrier protein] <=> trans-Dec-2-enoyl-[acp]. (3R)-3-Hydroxydecanoyl-[acyl-carrier protein] <=> trans-Dec-2-enoyl-[acp] + H2O (R04535, EC 4.2.1.59). Catalysed by 3-hydroxyacyl-[acyl-carrier-protein] dehydratase: CAL12_12170.
16) trans-Dec-2-enoyl-[acp] <=> Decanoyl-[acp]. Decanoyl-[acp] + NAD+ <=> trans-Dec-2-enoyl-[acp] + NADH + H+ (R04961, EC 1.3.1.9). Catalysed by enoyl-[acyl-carrier protein] reductase I: CAL12_24255; enoyl-[acyl-carrier protein] reductase II: CAL12_14060. Alternatively: Decanoyl-[acp] + NADP+ <=> trans-Dec-2-enoyl-[acp] + NADPH + H+ (R04962, EC 1.3.1.10). Catalysed by enoyl-[acyl-carrier protein] reductase I: CAL12_24255.
17) Decanoyl-[acp] + Malonyl-[acyl-carrier protein] <=> 3-Oxododecanoyl-[acp]. Decanoyl-[acp] + Malonyl-[acyl-carrier protein] <=> 3-Oxododecanoyl-[acp] + CO2 + Acyl-carrier protein (R04963, EC 2.3.1.179, 2.3.1.41). Catalysed by 3-oxoacyl-[acyl-carrier-protein] synthase I: CAL12_10140; 3-oxoacyl-[acyl-carrier-protein] synthase II: CAL12_08375, CAL12_10125.
18) 3-Oxododecanoyl-[acp] <=> (3R)-3-Hydroxydodecanoyl-[acyl-carrier protein]. (3R)-3-Hydroxydodecanoyl-[acyl-carrier protein] + NADP+ <=> 3-Oxododecanoyl-[acp] + NADPH + H+ (R04964, EC 1.1.1.100). Catalysed by 3-oxoacyl-[acyl-carrier protein] reductase: CAL12_04490, CAL12_04515, CAL12_04640, CAL12_06710, CAL12_08290, fabG, CAL12_10130, CAL12_16215, CAL12_16790, CAL12_18005, CAL12_18095, CAL12_23875.
19) (3R)-3-Hydroxydodecanoyl-[acyl-carrier protein] <=> trans-Dodec-2-enoyl-[acp]. (3R)-3-Hydroxydodecanoyl-[acyl-carrier protein] <=> trans-Dodec-2-enoyl-[acp] + H2O (R04965, EC 4.2.1.59). Catalysed by 3-hydroxyacyl-[acyl-carrier-protein] dehydratase: CAL12_12170.
20) trans-Dodec-2-enoyl-[acp] <=> Dodecanoyl-[acyl-carrier protein]. Dodecanoyl-[acyl-carrier protein] + NAD+ <=> trans-Dodec-2-enoyl-[acp] + NADH + H+ (R04724, EC 1.3.1.9). Catalysed by enoyl-[acyl-carrier protein] reductase I: CAL12_24255; enoyl-[acyl-carrier protein] reductase II: CAL12_14060. Alternatively: Dodecanoyl-[acyl-carrier protein] + NADP+ <=> trans-Dodec-2-enoyl-[acp] + NADPH + H+ (R04725, EC 1.3.1.10). Catalysed by enoyl-[acyl-carrier protein] reductase I: CAL12_24255.
21) Dodecanoyl-[acyl-carrier protein] + Malonyl-[acyl-carrier protein] <=> 3-Oxotetradecanoyl-[acp]. Dodecanoyl-[acyl-carrier protein] + Malonyl-[acyl-carrier protein] <=> 3-Oxotetradecanoyl-[acp] + CO2 + Acyl-carrier protein (R04726, EC 2.3.1.179, 2.3.1.41). Catalysed by 3-oxoacyl-[acyl-carrier-protein] synthase I: CAL12_10140; 3-oxoacyl-[acyl-carrier-protein] synthase II: CAL12_08375, CAL12_10125.
22) 3-Oxotetradecanoyl-[acp] <=> (3R)-3-Hydroxytetradecanoyl-[acyl-carrier protein]. (3R)-3-Hydroxytetradecanoyl-[acyl-carrier protein] + NADP+ <=> 3-Oxotetradecanoyl-[acp] + NADPH + H+ (R04566, EC 1.1.1.100). Catalysed by 3-oxoacyl-[acyl-carrier protein] reductase: CAL12_04490, CAL12_04515, CAL12_04640, CAL12_06710, CAL12_08290, fabG, CAL12_10130, CAL12_16215, CAL12_16790, CAL12_18005, CAL12_18095, CAL12_23875.
23) (3R)-3-Hydroxytetradecanoyl-[acyl-carrier protein] <=> trans-Tetradec-2-enoyl-[acp]. (3R)-3-Hydroxytetradecanoyl-[acyl-carrier protein] <=> trans-Tetradec-2-enoyl-[acp] + H2O (R04568, EC 4.2.1.59). Catalysed by 3-hydroxyacyl-[acyl-carrier-protein] dehydratase: CAL12_12170.
24) trans-Tetradec-2-enoyl-[acp] <=> Tetradecanoyl-[acp]. Tetradecanoyl-[acp] + NAD+ <=> trans-Tetradec-2-enoyl-[acp] + NADH + H+ (R04966, EC 1.3.1.9). Catalysed by enoyl-[acyl-carrier protein] reductase I: CAL12_24255; enoyl-[acyl-carrier protein] reductase II: CAL12_14060. Alternatively: Tetradecanoyl-[acp] + NADP+ <=> trans-Tetradec-2-enoyl-[acp] + NADPH + H+ (R04967, EC 1.3.1.10). Catalysed by enoyl-[acyl-carrier protein] reductase I: CAL12_24255.
25) Tetradecanoyl-[acp] + Malonyl-[acyl-carrier protein] <=> 3-Oxohexadecanoyl-[acp]. Tetradecanoyl-[acp] + Malonyl-[acyl-carrier protein] <=> 3-Oxohexadecanoyl-[acp] + CO2 + Acyl-carrier protein (R04968, EC 2.3.1.179, 2.3.1.41). Catalysed by 3-oxoacyl-[acyl-carrier-protein] synthase I: CAL12_10140; 3-oxoacyl-[acyl-carrier-protein] synthase II: CAL12_08375, CAL12_10125.
26) 3-Oxohexadecanoyl-[acp] <=> (3R)-3-Hydroxypalmitoyl-[acyl-carrier protein]. (3R)-3-Hydroxypalmitoyl-[acyl-carrier protein] + NADP+ <=> 3-Oxohexadecanoyl-[acp] + NADPH + H+ (R04543, EC 1.1.1.100). Catalysed by 3-oxoacyl-[acyl-carrier protein] reductase: CAL12_04490, CAL12_04515, CAL12_04640, CAL12_06710, CAL12_08290, fabG, CAL12_10130, CAL12_16215, CAL12_16790, CAL12_18005, CAL12_18095, CAL12_23875.
27) (3R)-3-Hydroxypalmitoyl-[acyl-carrier protein] <=> trans-Hexadec-2-enoyl-[acp]. (3R)-3-Hydroxypalmitoyl-[acyl-carrier protein] <=> trans-Hexadec-2-enoyl-[acp] + H2O (R04544, EC 4.2.1.59). Catalysed by 3-hydroxyacyl-[acyl-carrier-protein] dehydratase: CAL12_12170.
28) trans-Hexadec-2-enoyl-[acp] <=> Hexadecanoyl-[acp]. Hexadecanoyl-[acp] + NAD+ <=> trans-Hexadec-2-enoyl-[acp] + NADH + H+ (R04969, EC 1.3.1.9). Catalysed by enoyl-[acyl-carrier protein] reductase I: CAL12_24255; enoyl-[acyl-carrier protein] reductase II: CAL12_14060. Alternatively: Hexadecanoyl-[acp] + NADP+ <=> trans-Hexadec-2-enoyl-[acp] + NADPH + H+ (R04970, EC 1.3.1.10). Catalysed by enoyl-[acyl-carrier protein] reductase I: CAL12_24255.

Reaction sequence 2
1) Palmitoyl-CoA <=> trans-Hexadec-2-enoyl-CoA. Palmitoyl-CoA + FAD <=> trans-Hexadec-2-enoyl-CoA + FADH2 (R01279, EC 1.3.8.7). Catalysed by acyl-CoA dehydrogenase: CAL12_00055, CAL12_24555, CAL12_24995, CAL12_25680.
2) trans-Hexadec-2-enoyl-CoA <=> (S)-3-Hydroxyhexadecanoyl-CoA. (S)-3-Hydroxyhexadecanoyl-CoA <=> trans-Hexadec-2-enoyl-CoA + H2O (R04738, EC 4.2.1.17). Catalysed by enoyl-CoA hydratase: CAL12_20525, CAL12_25840.
3) (S)-3-Hydroxyhexadecanoyl-CoA <=> 3-Oxopalmitoyl-CoA. (S)-3-Hydroxyhexadecanoyl-CoA + NAD+ <=> 3-Oxopalmitoyl-CoA + NADH + H+ (R04737, EC 1.1.1.35). Catalysed by 3-hydroxyacyl-CoA dehydrogenase: CAL12_27040.
4) 3-Oxopalmitoyl-CoA <=> Tetradecanoyl-CoA + Acetyl-CoA. Tetradecanoyl-CoA + Acetyl-CoA <=> CoA + 3-Oxopalmitoyl-CoA (R03991, EC 2.3.1.16). Catalysed by acetyl-CoA acyltransferase: CAL12_27035.
5) Tetradecanoyl-CoA <=> trans-Tetradec-2-enoyl-CoA. Tetradecanoyl-CoA + FAD <=> trans-Tetradec-2-enoyl-CoA + FADH2 (R03990, EC 1.3.8.7). Catalysed by acyl-CoA dehydrogenase: CAL12_00055, CAL12_24555, CAL12_24995, CAL12_25680.
6) trans-Tetradec-2-enoyl-CoA <=> (S)-3-Hydroxytetradecanoyl-CoA. (S)-3-Hydroxytetradecanoyl-CoA <=> trans-Tetradec-2-enoyl-CoA + H2O (R04740, EC 4.2.1.17). Catalysed by enoyl-CoA hydratase: CAL12_20525, CAL12_25840.
7) (S)-3-Hydroxytetradecanoyl-CoA <=> 3-Oxotetradecanoyl-CoA. (S)-3-Hydroxytetradecanoyl-CoA + NAD+ <=> 3-Oxotetradecanoyl-CoA + NADH (R04739, EC 1.1.1.35). Catalysed by 3-hydroxyacyl-CoA dehydrogenase: CAL12_27040.
8) 3-Oxotetradecanoyl-CoA <=> Lauroyl-CoA + Acetyl-CoA. Lauroyl-CoA + Acetyl-CoA <=> CoA + 3-Oxotetradecanoyl-CoA (R03858, EC 2.3.1.16). Catalysed by acetyl-CoA acyltransferase: CAL12_27035.
9) Lauroyl-CoA <=> 2-trans-Dodecenoyl-CoA. Lauroyl-CoA + FAD <=> 2-trans-Dodecenoyl-CoA + FADH2 (R03857, EC 1.3.8.7). Catalysed by acyl-CoA dehydrogenase: CAL12_00055, CAL12_24555, CAL12_24995, CAL12_25680.
10) 2-trans-Dodecenoyl-CoA <=> (S)-3-Hydroxydodecanoyl-CoA. (S)-3-Hydroxydodecanoyl-CoA <=> 2-trans-Dodecenoyl-CoA + H2O (R04170, EC 4.2.1.17). Catalysed by enoyl-CoA hydratase: CAL12_20525, CAL12_25840.
11) (S)-3-Hydroxydodecanoyl-CoA <=> 3-Oxododecanoyl-CoA. (S)-3-Hydroxydodecanoyl-CoA + NAD+ <=> 3-Oxododecanoyl-CoA + NADH + H+ (R04741, EC 1.1.1.35). Catalysed by 3-hydroxyacyl-CoA dehydrogenase: CAL12_27040.
12) 3-Oxododecanoyl-CoA <=> Decanoyl-CoA + Acetyl-CoA. Decanoyl-CoA + Acetyl-CoA <=> CoA + 3-Oxododecanoyl-CoA (R04742, EC 2.3.1.16). Catalysed by acetyl-CoA acyltransferase: CAL12_27035.
13) Decanoyl-CoA <=> trans-Dec-2-enoyl-CoA. Decanoyl-CoA + FAD <=> trans-Dec-2-enoyl-CoA + FADH2 (R04754, EC 1.3.8.7). Catalysed by acyl-CoA dehydrogenase: CAL12_00055, CAL12_24555, CAL12_24995, CAL12_25680.
14) trans-Dec-2-enoyl-CoA <=> (S)-Hydroxydecanoyl-CoA. (S)-Hydroxydecanoyl-CoA <=> trans-Dec-2-enoyl-CoA + H2O (R04744, EC 4.2.1.17). Catalysed by enoyl-CoA hydratase: CAL12_20525, CAL12_25840.
15) (S)-Hydroxydecanoyl-CoA <=> 3-Oxodecanoyl-CoA. (S)-Hydroxydecanoyl-CoA + NAD+ <=> 3-Oxodecanoyl-CoA + NADH + H+ (R04743, EC 1.1.1.35). Catalysed by 3-hydroxyacyl-CoA dehydrogenase: CAL12_27040.
16) 3-Oxodecanoyl-CoA <=> Octanoyl-CoA + Acetyl-CoA. Octanoyl-CoA + Acetyl-CoA <=> CoA + 3-Oxodecanoyl-CoA (R03778, EC 2.3.1.16). Catalysed by acetyl-CoA acyltransferase: CAL12_27035.
17) Octanoyl-CoA <=> trans-Oct-2-enoyl-CoA. Octanoyl-CoA + FAD <=> trans-Oct-2-enoyl-CoA + FADH2 (R03777, EC 1.3.8.7). Catalysed by acyl-CoA dehydrogenase: CAL12_00055, CAL12_24555, CAL12_24995, CAL12_25680.
18) trans-Oct-2-enoyl-CoA <=> (S)-3-Hydroxyoctanoyl-CoA. (S)-3-Hydroxyoctanoyl-CoA <=> trans-Oct-2-enoyl-CoA + H2O (R04746, EC 4.2.1.17). Catalysed by enoyl-CoA hydratase: CAL12_20525, CAL12_25840.
19) (S)-3-Hydroxyoctanoyl-CoA <=> 3-Oxooctanoyl-CoA. (S)-3-Hydroxyoctanoyl-CoA + NAD+ <=> 3-Oxooctanoyl-CoA + NADH + H+ (R04745, EC 1.1.1.35). Catalysed by 3-hydroxyacyl-CoA dehydrogenase: CAL12_27040.
20) 3-Oxooctanoyl-CoA <=> Hexanoyl-CoA + Acetyl-CoA. Hexanoyl-CoA + Acetyl-CoA <=> CoA + 3-Oxooctanoyl-CoA (R04747, EC 2.3.1.16). Catalysed by acetyl-CoA acyltransferase: CAL12_27035.
21) Hexanoyl-CoA <=> trans-Hex-2-enoyl-CoA. Hexanoyl-CoA + FAD <=> trans-Hex-2-enoyl-CoA + FADH2 (R04751, EC 1.3.8.1, 1.3.8.7). Catalysed by butyryl-CoA dehydrogenase: CAL12_24595; acyl-CoA dehydrogenase: CAL12_00055, CAL12_24555, CAL12_24995, CAL12_25680.
22) trans-Hex-2-enoyl-CoA <=> (S)-Hydroxyhexanoyl-CoA. (S)-Hydroxyhexanoyl-CoA <=> trans-Hex-2-enoyl-CoA + H2O (R04749, EC 4.2.1.17). Catalysed by enoyl-CoA hydratase: CAL12_20525, CAL12_25840.
23) (S)-Hydroxyhexanoyl-CoA <=> 3-Oxohexanoyl-CoA. (S)-Hydroxyhexanoyl-CoA + NAD+ <=> 3-Oxohexanoyl-CoA + NADH + H+ (R04748, EC 1.1.1.35). Catalysed by 3-hydroxyacyl-CoA dehydrogenase: CAL12_27040.
24) 3-Oxohexanoyl-CoA <=> Butanoyl-CoA + Acetyl-CoA. Acetyl-CoA + Butanoyl-CoA <=> CoA + 3-Oxohexanoyl-CoA (R01177, EC 2.3.1.16, 2.3.1.9). Catalysed by acetyl-CoA C-acetyltransferase: CAL12_00535, CAL12_01425, CAL12_04410, CAL12_08805; acetyl-CoA acyltransferase: CAL12_27035.
25) Butanoyl-CoA <=> Crotonoyl-CoA. Butanoyl-CoA + FAD <=> FADH2 + Crotonoyl-CoA (R01175, EC 1.3.8.1, 1.3.8.7). Catalysed by butyryl-CoA dehydrogenase: CAL12_24595; acyl-CoA dehydrogenase: CAL12_00055, CAL12_24555, CAL12_24995, CAL12_25680.
26) Crotonoyl-CoA <=> (S)-3-Hydroxybutanoyl-CoA. (S)-3-Hydroxybutanoyl-CoA <=> Crotonoyl-CoA + H2O (R03026, EC 4.2.1.150, 4.2.1.17). Catalysed by enoyl-CoA hydratase: CAL12_20525, CAL12_25840; short-chain-enoyl-CoA hydratase: CAL12_14040, CAL12_24185.
27) (S)-3-Hydroxybutanoyl-CoA <=> Acetoacetyl-CoA. (S)-3-Hydroxybutanoyl-CoA + NAD+ <=> Acetoacetyl-CoA + NADH + H+ (R01975, EC 1.1.1.35). Catalysed by 3-hydroxyacyl-CoA dehydrogenase: CAL12_27040.
28) Acetoacetyl-CoA <=> Acetyl-CoA. 2 Acetyl-CoA <=> CoA + Acetoacetyl-CoA (R00238, EC 2.3.1.16, 2.3.1.9). Catalysed by acetyl-CoA C-acetyltransferase: CAL12_00535, CAL12_01425, CAL12_04410, CAL12_08805; acetyl-CoA acyltransferase: CAL12_27035.

Reaction sequence 3 (genes listed for only part of it)
1) GTP <=> Formamidopyrimidine nucleoside triphosphate. GTP + H2O <=> Formamidopyrimidine nucleoside triphosphate (R00428, EC 3.5.4.16). Catalysed by GTP cyclohydrolase IA: CAL12_09015, CAL12_23510; GTP cyclohydrolase IB: CAL12_18290.
2) Formamidopyrimidine nucleoside triphosphate <=> 2,5-Diaminopyrimidine nucleoside triphosphate. Formamidopyrimidine nucleoside triphosphate + H2O <=> 2,5-Diaminopyrimidine nucleoside triphosphate + Formate (R05046, EC 3.5.4.16). Catalysed by GTP cyclohydrolase IA: CAL12_09015, CAL12_23510; GTP cyclohydrolase IB: CAL12_18290.
3) 2,5-Diaminopyrimidine nucleoside triphosphate <=> 2,5-Diamino-6-(5'-triphosphoryl-3',4'-trihydroxy-2'-oxopentyl)-amino-4-oxopyrimidine (R05048, EC 3.5.4.16). Catalysed by GTP cyclohydrolase IA: CAL12_09015, CAL12_23510; GTP cyclohydrolase IB: CAL12_18290.
4) 2,5-Diamino-6-(5'-triphosphoryl-3',4'-trihydroxy-2'-oxopentyl)-amino-4-oxopyrimidine <=> 7,8-Dihydroneopterin 3'-triphosphate. 7,8-Dihydroneopterin 3'-triphosphate + H2O <=> 2,5-Diamino-6-(5'-triphosphoryl-3',4'-trihydroxy-2'-oxopentyl)-amino-4-oxopyrimidine (R04639, EC 3.5.4.16). Catalysed by GTP cyclohydrolase IA: CAL12_09015, CAL12_23510; GTP cyclohydrolase IB: CAL12_18290.
5) 7,8-Dihydroneopterin 3'-triphosphate <=> Dihydroneopterin phosphate. Reaction R04638. No gene is listed for this step.
6) Dihydroneopterin phosphate <=> 7,8-Dihydroneopterin. Reaction R04621. No gene is listed for this step.
* Alternative to steps 5-6: 7,8-Dihydroneopterin 3'-triphosphate <=> 7,8-Dihydroneopterin. 7,8-Dihydroneopterin 3'-triphosphate + 3 H2O <=> 7,8-Dihydroneopterin + 3 Orthophosphate (R04620, EC 3.1.3.1). Catalysed by alkaline phosphatase D: CAL12_18840.
7) 7,8-Dihydroneopterin <=> 6-(Hydroxymethyl)-7,8-dihydropterin. 7,8-Dihydroneopterin <=> Glycolaldehyde + 6-(Hydroxymethyl)-7,8-dihydropterin (R03504, EC 4.1.2.25). Catalysed by 7,8-dihydroneopterin aldolase/epimerase/oxygenase: CAL12_25860.
8) 6-(Hydroxymethyl)-7,8-dihydropterin <=> 6-Hydroxymethyl-7,8-dihydropterin diphosphate. ATP + 6-(Hydroxymethyl)-7,8-dihydropterin <=> AMP + 6-Hydroxymethyl-7,8-dihydropterin diphosphate (R03503, EC 2.7.6.3). Catalysed by 2-amino-4-hydroxy-6-hydroxymethyldihydropteridine diphosphokinase: CAL12_06370.
9) From the product of step 7: 6-(Hydroxymethyl)-7,8-dihydropterin <=> Dihydropteroate. 6-(Hydroxymethyl)-7,8-dihydropterin + 4-Aminobenzoate <=> Dihydropteroate + H2O (R03066, EC 2.5.1.15). Catalysed by dihydropteroate synthase: CAL12_06555.
10) From the product of step 8: 6-Hydroxymethyl-7,8-dihydropterin diphosphate <=> Dihydropteroate. 6-Hydroxymethyl-7,8-dihydropterin diphosphate + 4-Aminobenzoate <=> Diphosphate + Dihydropteroate (R03067, EC 2.5.1.15). Catalysed by dihydropteroate synthase: CAL12_06555.
11) Dihydropteroate <=> Dihydrofolate. ATP + Dihydropteroate + L-Glutamate <=> ADP + Orthophosphate + Dihydrofolate (R02237, EC 6.3.2.12, 6.3.2.17). Catalysed by dihydrofolate synthase / folylpolyglutamate synthase: CAL12_12075.
12) Dihydrofolate <=> Tetrahydrofolate. Tetrahydrofolate + NAD+ <=> Dihydrofolate + NADH + H+ (R00936, EC 1.5.1.3). Catalysed by dihydrofolate reductase: CAL12_02680. Alternatively: Tetrahydrofolate + NADP+ <=> Dihydrofolate + NADPH + H+ (R00939, EC 1.5.1.3). Catalysed by dihydrofolate reductase: CAL12_02680.

Reaction sequence 4
1) 5-Phospho-alpha-D-ribose 1-diphosphate + L-Glutamine <=> 5-Phosphoribosylamine. 5-Phosphoribosylamine + Diphosphate + L-Glutamate <=> L-Glutamine + 5-Phospho-alpha-D-ribose 1-diphosphate + H2O (R01072, EC 2.4.2.14). Catalysed by amidophosphoribosyltransferase: CAL12_12090.
2) 5-Phosphoribosylamine <=> 5'-Phosphoribosylglycinamide. ATP + 5-Phosphoribosylamine + Glycine <=> ADP + Orthophosphate + 5'-Phosphoribosylglycinamide (R04144, EC 6.3.4.13). Catalysed by phosphoribosylamine---glycine ligase: CAL12_17865.
3) 5'-Phosphoribosylglycinamide <=> 5'-Phosphoribosyl-N-formylglycinamide. 10-Formyltetrahydrofolate + 5'-Phosphoribosylglycinamide <=> Tetrahydrofolate + 5'-Phosphoribosyl-N-formylglycinamide (R04325, EC 2.1.2.2). Catalysed by phosphoribosylglycinamide formyltransferase 1: CAL12_17280. Alternatively: Formate + ATP + 5'-Phosphoribosylglycinamide <=> ADP + Orthophosphate + 5'-Phosphoribosyl-N-formylglycinamide (R06974, EC 6.3.1.21). Catalysed by phosphoribosylglycinamide formyltransferase 2: CAL12_01745.
4) 5'-Phosphoribosyl-N-formylglycinamide <=> 2-(Formamido)-N1-(5'-phosphoribosyl)acetamidine. ATP + 5'-Phosphoribosyl-N-formylglycinamide + L-Glutamine + H2O <=> ADP + Orthophosphate + 2-(Formamido)-N1-(5'-phosphoribosyl)acetamidine + L-Glutamate (R04463, EC 6.3.5.3). Catalysed by phosphoribosylformylglycinamidine synthase: CAL12_17060.
5) 2-(Formamido)-N1-(5'-phosphoribosyl)acetamidine <=> Aminoimidazole ribotide. ATP + 2-(Formamido)-N1-(5'-phosphoribosyl)acetamidine <=> ADP + Orthophosphate + Aminoimidazole ribotide (R04208, EC 6.3.3.1). Catalysed by phosphoribosylformylglycinamidine cyclo-ligase: CAL12_06390.
6) Aminoimidazole ribotide <=> 5-Carboxyamino-1-(5-phospho-D-ribosyl)imidazole. ATP + Aminoimidazole ribotide + HCO3- <=> ADP + Orthophosphate + 5-Carboxyamino-1-(5-phospho-D-ribosyl)imidazole (R07404, EC 6.3.4.18). Catalysed by 5-(carboxyamino)imidazole ribonucleotide synthase: CAL12_05230.
7) 5-Carboxyamino-1-(5-phospho-D-ribosyl)imidazole <=> 1-(5-Phospho-D-ribosyl)-5-amino-4-imidazolecarboxylate (R07405, EC 5.4.99.18). Catalysed by 5-(carboxyamino)imidazole ribonucleotide mutase: CAL12_05225.
8) 1-(5-Phospho-D-ribosyl)-5-amino-4-imidazolecarboxylate <=> 1-(5'-Phosphoribosyl)-5-amino-4-(N-succinocarboxamide)-imidazole. ATP + 1-(5-Phospho-D-ribosyl)-5-amino-4-imidazolecarboxylate + L-Aspartate <=> ADP + Orthophosphate + 1-(5'-Phosphoribosyl)-5-amino-4-(N-succinocarboxamide)-imidazole (R04591, EC 6.3.2.6). Catalysed by phosphoribosylaminoimidazole-succinocarboxamide synthase: CAL12_05215.
9) 1-(5'-Phosphoribosyl)-5-amino-4-(N-succinocarboxamide)-imidazole <=> 1-(5'-Phosphoribosyl)-5-amino-4-imidazolecarboxamide. 1-(5'-Phosphoribosyl)-5-amino-4-(N-succinocarboxamide)-imidazole <=> Fumarate + 1-(5'-Phosphoribosyl)-5-amino-4-imidazolecarboxamide (R04559, EC 4.3.2.2). Catalysed by adenylosuccinate lyase: CAL12_17720.
10) 1-(5'-Phosphoribosyl)-5-amino-4-imidazolecarboxamide <=> 1-(5'-Phosphoribosyl)-5-formamido-4-imidazolecarboxamide. 10-Formyltetrahydrofolate + 1-(5'-Phosphoribosyl)-5-amino-4-imidazolecarboxamide <=> Tetrahydrofolate + 1-(5'-Phosphoribosyl)-5-formamido-4-imidazolecarboxamide (R04560, EC 2.1.2.3). Catalysed by phosphoribosylaminoimidazolecarboxamide formyltransferase / IMP cyclohydrolase: CAL12_05590.
11) 1-(5'-Phosphoribosyl)-5-formamido-4-imidazolecarboxamide <=> IMP. IMP + H2O <=> 1-(5'-Phosphoribosyl)-5-formamido-4-imidazolecarboxamide (R01127, EC 3.5.4.10). Catalysed by phosphoribosylaminoimidazolecarboxamide formyltransferase / IMP cyclohydrolase: CAL12_05590.

Reaction sequence 5
1) beta-D-Glucose 6-phosphate <=> D-Glucono-1,5-lactone 6-phosphate. beta-D-Glucose 6-phosphate + NADP+ <=> D-Glucono-1,5-lactone 6-phosphate + NADPH + H+ (R02736, EC 1.1.1.363, 1.1.1.49). Catalysed by glucose-6-phosphate 1-dehydrogenase: CAL12_22850. Alternatively: beta-D-Glucose 6-phosphate + NAD+ <=> D-Glucono-1,5-lactone 6-phosphate + NADH + H+ (R10907, EC 1.1.1.363). Catalysed by glucose-6-phosphate 1-dehydrogenase: CAL12_22850.
2) D-Glucono-1,5-lactone 6-phosphate <=> 6-Phospho-D-gluconate. D-Glucono-1,5-lactone 6-phosphate + H2O <=> 6-Phospho-D-gluconate (R02035, EC 3.1.1.31). Catalysed by 6-phosphogluconolactonase: CAL12_22860; 6-phosphogluconolactonase: CAL12_02115, CAL12_22890.
3) 6-Phospho-D-gluconate <=> D-Ribulose 5-phosphate. 6-Phospho-D-gluconate + NADP+ <=> D-Ribulose 5-phosphate + CO2 + NADPH + H+ (R01528, EC 1.1.1.44). Catalysed by 6-phosphogluconate dehydrogenase: CAL12_22845. Alternatively: 6-Phospho-D-gluconate + NAD+ <=> D-Ribulose 5-phosphate + CO2 + NADH + H+ (R10221, EC 1.1.1.343). Catalysed by 6-phosphogluconate dehydrogenase: CAL12_22845.
4) D-Ribulose 5-phosphate <=> D-Xylulose 5-phosphate (R01529, EC 5.1.3.1). Catalysed by ribulose-phosphate 3-epimerase: CAL12_26095.
5) From the product of step 3: D-Ribulose 5-phosphate <=> D-Ribose 5-phosphate. D-Ribose 5-phosphate <=> D-Ribulose 5-phosphate (R01056, EC 5.3.1.6). Catalysed by ribose 5-phosphate isomerase A: CAL12_18025.
6) D-Ribose 5-phosphate + D-Xylulose 5-phosphate <=> Sedoheptulose 7-phosphate + D-Glyceraldehyde 3-phosphate. Sedoheptulose 7-phosphate + D-Glyceraldehyde 3-phosphate <=> D-Ribose 5-phosphate + D-Xylulose 5-phosphate (R01641, EC 2.2.1.1). Catalysed by transketolase: CAL12_05010, CAL12_22835, CAL12_26865, CAL12_26870.
7) Sedoheptulose 7-phosphate + D-Glyceraldehyde 3-phosphate <=> D-Erythrose 4-phosphate + D-Fructose 6-phosphate (R08575, EC 2.2.1.2). Catalysed by transaldolase / glucose-6-phosphate isomerase: CAL12_22840.
8) D-Erythrose 4-phosphate + D-Xylulose 5-phosphate <=> D-Fructose 6-phosphate + D-Glyceraldehyde 3-phosphate. D-Fructose 6-phosphate + D-Glyceraldehyde 3-phosphate <=> D-Erythrose 4-phosphate + D-Xylulose 5-phosphate (R01067, EC 2.2.1.1). Catalysed by transketolase: CAL12_05010, CAL12_22835, CAL12_26865, CAL12_26870.
9) D-Fructose 6-phosphate <=> alpha-D-Glucose 6-phosphate. alpha-D-Glucose 6-phosphate <=> D-Fructose 6-phosphate (R13199, EC 5.3.1.9). Catalysed by transaldolase / glucose-6-phosphate isomerase: CAL12_22840.
10) alpha-D-Glucose 6-phosphate <=> beta-D-Glucose 6-phosphate (R02739, EC 5.3.1.9). Catalysed by transaldolase / glucose-6-phosphate isomerase: CAL12_22840.

Reaction sequence 6
1) Acetyl-CoA + Oxaloacetate <=> Citrate. Citrate + CoA <=> Acetyl-CoA + H2O + Oxaloacetate (R00351, EC 2.3.3.1, 2.3.3.5). Catalysed by citrate synthase: CAL12_04520, CAL12_13275, CAL12_13935, CAL12_19240, CAL12_21750, CAL12_24165, CAL12_24605; 2-methylcitrate synthase: CAL12_19290.
2) Citrate <=> Isocitrate. Citrate <=> cis-Aconitate + H2O (R01325, EC 4.2.1.3). Catalysed by aconitate hydratase: CAL12_04540, CAL12_08165; aconitate hydratase 2 / 2-methylisocitrate dehydratase: CAL12_19405; aconitate hydratase A / 2-methylisocitrate dehydratase: CAL12_04540, CAL12_08165, CAL12_22885. Then: Isocitrate <=> cis-Aconitate + H2O (R01900, EC 4.2.1.3). Catalysed by aconitate hydratase: CAL12_04540, CAL12_08165; aconitate hydratase 2 / 2-methylisocitrate dehydratase: CAL12_19405; aconitate hydratase A / 2-methylisocitrate dehydratase: CAL12_04540, CAL12_08165, CAL12_22885. Alternatively: Citrate <=> Isocitrate (R01324, EC 4.2.1.3). Catalysed by aconitate hydratase: CAL12_04540, CAL12_08165; aconitate hydratase 2 / 2-methylisocitrate dehydratase: CAL12_19405; aconitate hydratase A / 2-methylisocitrate dehydratase: CAL12_04540, CAL12_08165, CAL12_22885.
3) Isocitrate <=> 2-Oxoglutarate. Isocitrate + NADP+ <=> Oxalosuccinate + NADPH + H+ (R01899, EC 1.1.1.42). Catalysed by isocitrate dehydrogenase: CAL12_01480, CAL12_21675. Then: Oxalosuccinate <=> 2-Oxoglutarate + CO2 (R00268, EC 1.1.1.42). Catalysed by isocitrate dehydrogenase: CAL12_01480, CAL12_21675. Alternatively: Isocitrate + NADP+ <=> 2-Oxoglutarate + CO2 + NADPH + H+ (R00267, EC 1.1.1.42). Catalysed by isocitrate dehydrogenase: CAL12_01480, CAL12_21675.
4) 2-Oxoglutarate + Enzyme N6-(lipoyl)lysine => [Dihydrolipoyllysine-residue succinyltransferase] S-succinyldihydrolipoyllysine. 2-Oxoglutarate + Thiamin diphosphate <=> 3-Carboxy-1-hydroxypropyl-ThPP + CO2 (R00621, EC 1.2.4.2). Catalysed by 2-oxoglutarate dehydrogenase E1 component: CAL12_19220. Then: 3-Carboxy-1-hydroxypropyl-ThPP + Enzyme N6-(lipoyl)lysine <=> [Dihydrolipoyllysine-residue succinyltransferase] S-succinyldihydrolipoyllysine + Thiamin diphosphate (R03316, EC 1.2.4.2). Catalysed by 2-oxoglutarate dehydrogenase E1 component: CAL12_19220. Alternatively: 2-Oxoglutarate + Enzyme N6-(lipoyl)lysine <=> [Dihydrolipoyllysine-residue succinyltransferase] S-succinyldihydrolipoyllysine + CO2 (R01700, EC 1.2.4.2). Catalysed by 2-oxoglutarate dehydrogenase E1 component: CAL12_19220.
5) [Dihydrolipoyllysine-residue succinyltransferase] S-succinyldihydrolipoyllysine => Succinyl-CoA + Enzyme N6-(dihydrolipoyl)lysine. Succinyl-CoA + Enzyme N6-(dihydrolipoyl)lysine <=> CoA + [Dihydrolipoyllysine-residue succinyltransferase] S-succinyldihydrolipoyllysine (R02570, EC 2.3.1.61). Catalysed by 2-oxoglutarate dehydrogenase E2 component (dihydrolipoamide succinyltransferase): CAL12_19215.
6) Enzyme N6-(dihydrolipoyl)lysine <=> Enzyme N6-(lipoyl)lysine. Enzyme N6-(dihydrolipoyl)lysine + NAD+ <=> Enzyme N6-(lipoyl)lysine + NADH + H+ (R07618, EC 1.8.1.4). Catalysed by dihydrolipoyl dehydrogenase: CAL12_11695, CAL12_11750, CAL12_19210.
7) Succinyl-CoA <=> Succinate. ATP + Succinate + CoA <=> ADP + Orthophosphate + Succinyl-CoA (R00405, EC 6.2.1.5). Catalysed by succinyl-CoA synthetase alpha subunit: CAL12_09505; succinyl-CoA synthetase beta subunit: CAL12_09500.
8) Succinate <=> Fumarate. Quinone + Succinate <=> Hydroquinone + Fumarate (R02164, EC 1.3.5.1). Catalysed by succinate dehydrogenase flavoprotein subunit: CAL12_19255; succinate dehydrogenase iron-sulfur subunit: sdhB (CAL12_19250); succinate dehydrogenase cytochrome b subunit: CAL12_19265; succinate dehydrogenase membrane anchor subunit: CAL12_19260; succinate dehydrogenase flavoprotein subunit: CAL12_07845; succinate dehydrogenase iron-sulfur subunit: CAL12_07815; succinate dehydrogenase subunit C: CAL12_07820; succinate dehydrogenase subunit D: CAL12_07825.
9) Fumarate <=> (S)-Malate. (S)-Malate <=> Fumarate + H2O (R01082, EC 4.2.1.2). Catalysed by fumarate hydratase, class I: CAL12_06365, CAL12_13095; fumarate hydratase, class II: CAL12_06420.
10) (S)-Malate <=> Oxaloacetate. (S)-Malate + NAD+ <=> Oxaloacetate + NADH + H+ (R00342, EC 1.1.1.37). Catalysed by malate dehydrogenase: CAL12_19285.

Reaction sequence 7
1) Pyruvate <=> (S)-2-Acetolactate. (S)-2-Acetolactate + CO2 <=> 2 Pyruvate (R00226, EC 2.2.1.6). Catalysed by acetolactate synthase I/II/III large subunit: CAL12_00445, CAL12_05345, CAL12_05820, CAL12_09045, CAL12_15795, CAL12_20945, CAL12_22345; acetolactate synthase I/III small subunit: CAL12_20940.
2) (S)-2-Acetolactate <=> 3-Hydroxy-3-methyl-2-oxobutanoic acid (R05071, EC 1.1.1.86). Catalysed by ketol-acid reductoisomerase: CAL12_20935.
3) 3-Hydroxy-3-methyl-2-oxobutanoic acid => (R)-2,3-Dihydroxy-3-methylbutanoate. (R)-2,3-Dihydroxy-3-methylbutanoate + NADP+ <=> 3-Hydroxy-3-methyl-2-oxobutanoic acid + NADPH + H+ (R04440, EC 1.1.1.86). Catalysed by ketol-acid reductoisomerase: CAL12_20935.

The pathway described above: Metabolic pathways - Bordetella genomosp. 8
KEGG pathway bgv01100
Class: Pathway map
